Sulfadiazine-degrading microbial community (Dengtongchu/Community_gsmm): Carbon fixation pathways in prokaryotes
Organism: an organism or community that the file does not name
3 reactions and 8 genes.
The model file names no subsystems; reactions are grouped by the subsystem or pathway that their identifiers have in BiGG, VMH, KEGG or MetaCyc, so a group may be only a fragment of its pathway.

reaction | equation | compartment | EC | gene rule | PMID
FRD_Leucobacter_sp__isolate_H4: FRD | Flavin adenine dinucleotide reduced + Fumarate => Flavin adenine dinucleotide oxidized + Succinate | cytosol | 1.3.5.1 | G_XPP26422_1 and G_XPP26423_1 and G_XPP26424_1 and G_XPP26425_1 | -
SUCD1_Leucobacter_sp__isolate_H4: Succinate dehydrogenase | Flavin adenine dinucleotide reduced + Fumarate => Flavin adenine dinucleotide oxidized + Succinate | cytosol | 1.3.5.1 | G_XPP27370_1 or (G_XPP26422_1 and G_XPP26423_1 and G_XPP26424_1 and G_XPP26425_1) | -
SUCD1_Nocardioides_sp__T5: Succinate dehydrogenase | Flavin adenine dinucleotide reduced + Fumarate => Flavin adenine dinucleotide oxidized + Succinate | cytosol | 1.3.5.1 | G_XPB95447_1 and G_XPB95448_1 and G_XPB95449_1 | -